A KEGG organism pathway
Organism: Bacillus sp. WR11 (Prokaryotes > Bacteria > Bacilli > Bacillus)
The steps and any description are KEGG's general ones. This genome's genes are matched to them by orthology.
Only part of this genome's gene assignments is listed here.

[Reactions]
4-Phospho-L-aspartate => L-Aspartate 4-semialdehyde. L-Aspartate 4-semialdehyde + Orthophosphate + NADP+ <=> 4-Phospho-L-aspartate + NADPH + H+ (R02291, EC 1.2.1.11). Catalysed by aspartate-semialdehyde dehydrogenase: asd (D9C22_08960).
2,3,4,5-Tetrahydrodipicolinate => N-Acetyl-L-2-amino-6-oxopimelate. 2,3,4,5-Tetrahydrodipicolinate + Acetyl-CoA + H2O <=> N-Acetyl-L-2-amino-6-oxopimelate + CoA (R04364, EC 2.3.1.89). Catalysed by tetrahydrodipicolinate N-acetyltransferase: dapD (D9C22_07630).
meso-2,6-Diaminoheptanedioate => L-Lysine. meso-2,6-Diaminoheptanedioate <=> L-Lysine + CO2 (R00451, EC 4.1.1.20). Catalysed by diaminopimelate decarboxylase: lysA (D9C22_12465).
N-Succinyl-LL-2,6-diaminoheptanedioate => LL-2,6-Diaminoheptanedioate. N-Succinyl-LL-2,6-diaminoheptanedioate + H2O <=> Succinate + LL-2,6-Diaminoheptanedioate (R02734, EC 3.5.1.18). Catalysed by succinyl-diaminopimelate desuccinylase: pepV (D9C22_16015).
UDP-N-acetylmuramoyl-L-alanyl-gamma-D-glutamyl-meso-2,6-diaminopimelate => UDP-N-acetylmuramoyl-L-alanyl-D-glutamyl-6-carboxy-L-lysyl-D-alanyl-D-alanine. ATP + UDP-N-acetylmuramoyl-L-alanyl-gamma-D-glutamyl-meso-2,6-diaminopimelate + D-Alanyl-D-alanine <=> ADP + Orthophosphate + UDP-N-acetylmuramoyl-L-alanyl-D-glutamyl-6-carboxy-L-lysyl-D-alanyl-D-alanine (R04617, EC 6.3.2.10). Catalysed by UDP-N-acetylmuramoyl-tripeptide--D-alanyl-D-alanine ligase: murF (D9C22_02560).

This pathway is Lysine biosynthesis - Bacillus sp. WR11.
KEGG pathway bawr00300
Class: Metabolism > Amino acid metabolism

[Modules complete in this genome]
Lysine biosynthesis, acetyl-DAP pathway, aspartate => lysine (M00525)
